Arachidonic acid metabolism in Arthrobacter sp. (strain FB24)
Subsystem of Path2Models BMID000000141785, a genome-scale metabolic model of Arthrobacter sp. (strain FB24). It holds 3 reactions and 5 genes.
The model assigns no subsystems; reactions are grouped by the KEGG pathway of their KEGG reaction, so a group may be only a fragment of its pathway. Arrows are two-way because the pipeline did not curate directions.

1. Glutathione: 15-HPETE oxidoreductase (MNXR17089_i), EC 1.11.1.9
   15(S)-HPETE(1-) + 2 glutathione ⇌ glutathione disulfide(2-) + H2O + 15(S)-HETE(1-)  (intracellular)
   Genes: Arth_0559
   KEGG R07035

2. Glutathione: 5-HPETE oxidoreductase (MNXR60350_i), EC 1.11.1.9
   2 glutathione + 5(S)-HPTE ⇌ glutathione disulfide(2-) + H2O + 5-hydroxy-6E,8Z,11Z,14Z-icosatetraenoate  (intracellular)
   Genes: Arth_0559
   KEGG R07034

3. (5-Glutamyl)-peptide:amino-acid 5-glutamyltransferase (MNXR59551_i), EC 2.3.2.2
   H(+) + an L-amino acid + leukotriene C4 ⇌ 5-L-glutamyl amino acid + leukotriene D4  (intracellular)
   Genes: Arth_0896 or Arth_2007 or MetaCyc_GHIF_919_MONOMER or MetaCyc_GHIF_2051_MONOMER
   KEGG R03867

Genes: Arth_0559, Arth_0896, Arth_2007, MetaCyc_GHIF_919_MONOMER, MetaCyc_GHIF_2051_MONOMER